Biosynthesis of nucleotide sugars in an organism or community that the file does not name
Subsystem of model_acidophilus_test (BioSystemsUM/biomeneco), a genome-scale metabolic model of an organism or community that the file does not name. It holds 4 reactions.

- D-Glucose 1-phosphate + UTP <=> Diphosphate + UDP-glucose in the inside. UTP + D-Glucose 1-phosphate <=> Diphosphate + UDP-glucose (EC 2.7.7.64, 2.7.7.9), no gene assigned. KEGG R00289.
- Sulfite + UDP-glucose <=> H2O + UDP-6-sulfoquinovose in the inside. UDP-glucose + Sulfite <=> UDP-6-sulfoquinovose + H2O (EC 3.13.1.1), no gene assigned. KEGG R05775.
- NADP+ + UDP-N-acetylmuramate <=> H+ + NADPH + UDP-N-acetyl-3-(1-carboxyvinyl)-D-glucosamine in the inside. UDP-N-acetylmuramate + NADP+ <=> UDP-N-acetyl-3-(1-carboxyvinyl)-D-glucosamine + NADPH + H+ (EC 1.3.1.98), no gene assigned. KEGG R03192.
- Phosphoenolpyruvate + UDP-N-acetyl-alpha-D-glucosamine <=> UDP-N-acetyl-3-(1-carboxyvinyl)-D-glucosamine + Orthophosphate in the inside. Phosphoenolpyruvate + UDP-N-acetyl-alpha-D-glucosamine <=> UDP-N-acetyl-3-(1-carboxyvinyl)-D-glucosamine + Orthophosphate (EC 2.5.1.7), no gene assigned. KEGG R00660.